868 (emmaatlls/git_repository_emma): Transport, ABC system
Organism: an organism or community that the file does not name
29 reactions and 39 genes.
The model file names no subsystems; reactions are grouped by the subsystem or pathway that their identifiers have in BiGG, VMH, KEGG or MetaCyc, so a group may be only a fragment of its pathway.

1. GABA transport via ABC system  periplasm (4ABUTabcpp)
   4-Aminobutanoate [periplasm] + ATP [cytosol] + H2O [cytosol] → 4-Aminobutanoate [cytosol] + ADP [cytosol] + H+ [cytosol] + Phosphate [cytosol]
   Genes: NCJNGA_00836 and NCJNGA_04033

2. L Alaninylglutamate  LalaLglu  transport via ABC system  periplasm (ALAGLUabcpp)
   L-alanine-L-glutamate [periplasm] + ATP [cytosol] + H2O [cytosol] → L-alanine-L-glutamate [cytosol] + ADP [cytosol] + H+ [cytosol] + Phosphate [cytosol]
   Genes: (NCJNGA_01165 and NCJNGA_01212 and NCJNGA_01213 and NCJNGA_01704 and NCJNGA_01705) or (NCJNGA_01212 and NCJNGA_01213 and NCJNGA_01704 and NCJNGA_01705 and NCJNGA_01926) or (NCJNGA_01212 and NCJNGA_01213 and NCJNGA_01704 and NCJNGA_01705 and NCJNGA_03230)

3. L Alaninylhistidine  Ala His  transport via ABC system  periplasm (ALAHISabcpp)
   L alaninylhistidine [periplasm] + ATP [cytosol] + H2O [cytosol] → ADP [cytosol] + L alaninylhistidine [cytosol] + H+ [cytosol] + Phosphate [cytosol]
   Genes: (NCJNGA_01165 and NCJNGA_01212 and NCJNGA_01213 and NCJNGA_01704 and NCJNGA_01705) or (NCJNGA_01212 and NCJNGA_01213 and NCJNGA_01704 and NCJNGA_01705 and NCJNGA_01926) or (NCJNGA_01212 and NCJNGA_01213 and NCJNGA_01704 and NCJNGA_01705 and NCJNGA_03230)

4. L Alaninylleucine  Ala Leu  transport via ABC system  periplasm (ALALEUabcpp)
   L alaninylleucine [periplasm] + ATP [cytosol] + H2O [cytosol] → ADP [cytosol] + L alaninylleucine [cytosol] + H+ [cytosol] + Phosphate [cytosol]
   Genes: (NCJNGA_01165 and NCJNGA_01212 and NCJNGA_01213 and NCJNGA_01704 and NCJNGA_01705) or (NCJNGA_01212 and NCJNGA_01213 and NCJNGA_01704 and NCJNGA_01705 and NCJNGA_01926) or (NCJNGA_01212 and NCJNGA_01213 and NCJNGA_01704 and NCJNGA_01705 and NCJNGA_03230)

5. L Alaninylthreonine  Ala thr  transport via ABC system  periplasm (ALATHRabcpp)
   L alaninylthreonine [periplasm] + ATP [cytosol] + H2O [cytosol] → ADP [cytosol] + L alaninylthreonine [cytosol] + H+ [cytosol] + Phosphate [cytosol]
   Genes: (NCJNGA_01165 and NCJNGA_01212 and NCJNGA_01213 and NCJNGA_01704 and NCJNGA_01705) or (NCJNGA_01212 and NCJNGA_01213 and NCJNGA_01704 and NCJNGA_01705 and NCJNGA_01926) or (NCJNGA_01212 and NCJNGA_01213 and NCJNGA_01704 and NCJNGA_01705 and NCJNGA_03230)

6. L Alaninyltryptophan  Ala Trp  transport via ABC system  periplasm (ALATRPabcpp)
   L alaninyltryptophan [periplasm] + ATP [cytosol] + H2O [cytosol] → ADP [cytosol] + L alaninyltryptophan [cytosol] + H+ [cytosol] + Phosphate [cytosol]
   Genes: (NCJNGA_01165 and NCJNGA_01212 and NCJNGA_01213 and NCJNGA_01704 and NCJNGA_01705) or (NCJNGA_01212 and NCJNGA_01213 and NCJNGA_01704 and NCJNGA_01705 and NCJNGA_01926) or (NCJNGA_01212 and NCJNGA_01213 and NCJNGA_01704 and NCJNGA_01705 and NCJNGA_03230)

7. Beta alanyl L alanine transport via ABC system  periplasm (BALAALAabcpp)
   ATP [cytosol] + Beta alanylL alanine [periplasm] + H2O [cytosol] → ADP [cytosol] + Beta alanylL alanine [cytosol] + H+ [cytosol] + Phosphate [cytosol]
   Genes: (NCJNGA_01165 and NCJNGA_01212 and NCJNGA_01213 and NCJNGA_01704 and NCJNGA_01705) or (NCJNGA_01212 and NCJNGA_01213 and NCJNGA_01704 and NCJNGA_01705 and NCJNGA_01926) or (NCJNGA_01212 and NCJNGA_01213 and NCJNGA_01704 and NCJNGA_01705 and NCJNGA_03230)

8. Beta alanyl beta alanine transport via ABC system  periplasm (BALABALAabcpp)
   ATP [cytosol] + Beta alanyl beta alanine [periplasm] + H2O [cytosol] → ADP [cytosol] + Beta alanyl beta alanine [cytosol] + H+ [cytosol] + Phosphate [cytosol]
   Genes: (NCJNGA_01165 and NCJNGA_01212 and NCJNGA_01213 and NCJNGA_01704 and NCJNGA_01705) or (NCJNGA_01212 and NCJNGA_01213 and NCJNGA_01704 and NCJNGA_01705 and NCJNGA_01926) or (NCJNGA_01212 and NCJNGA_01213 and NCJNGA_01704 and NCJNGA_01705 and NCJNGA_03230)

9. Beta alanyl L glycine transport via ABC system  periplasm (BALAGLYabcpp)
   ATP [cytosol] + Beta alanylL glycine [periplasm] + H2O [cytosol] → ADP [cytosol] + Beta alanylL glycine [cytosol] + H+ [cytosol] + Phosphate [cytosol]
   Genes: (NCJNGA_01165 and NCJNGA_01212 and NCJNGA_01213 and NCJNGA_01704 and NCJNGA_01705) or (NCJNGA_01212 and NCJNGA_01213 and NCJNGA_01704 and NCJNGA_01705 and NCJNGA_01926) or (NCJNGA_01212 and NCJNGA_01213 and NCJNGA_01704 and NCJNGA_01705 and NCJNGA_03230)

10. Beta alanyl L leucine transport via ABC system  periplasm (BALALEUabcpp)
   ATP [cytosol] + Beta alanylL leucine [periplasm] + H2O [cytosol] → ADP [cytosol] + Beta alanylL leucine [cytosol] + H+ [cytosol] + Phosphate [cytosol]
   Genes: (NCJNGA_01165 and NCJNGA_01212 and NCJNGA_01213 and NCJNGA_01704 and NCJNGA_01705) or (NCJNGA_01212 and NCJNGA_01213 and NCJNGA_01704 and NCJNGA_01705 and NCJNGA_01926) or (NCJNGA_01212 and NCJNGA_01213 and NCJNGA_01704 and NCJNGA_01705 and NCJNGA_03230)

11. Beta alanyl L alanine transport via ABC system  periplasm (BLAMDabcpp)
   ATP [cytosol] + Beta Alaninamide [periplasm] + H2O [cytosol] → ADP [cytosol] + Beta Alaninamide [cytosol] + H+ [cytosol] + Phosphate [cytosol]
   Genes: (NCJNGA_01165 and NCJNGA_01212 and NCJNGA_01213 and NCJNGA_01704 and NCJNGA_01705) or (NCJNGA_01212 and NCJNGA_01213 and NCJNGA_01704 and NCJNGA_01705 and NCJNGA_01926) or (NCJNGA_01212 and NCJNGA_01213 and NCJNGA_01704 and NCJNGA_01705 and NCJNGA_03230)

12. Carnosine transport via ABC system  periplasm (CARNabcpp)
   ATP [cytosol] + L-Carnosine [periplasm] + H2O [cytosol] → ADP [cytosol] + L-Carnosine [cytosol] + H+ [cytosol] + Phosphate [cytosol]
   Genes: (NCJNGA_01165 and NCJNGA_01212 and NCJNGA_01213 and NCJNGA_01704 and NCJNGA_01705) or (NCJNGA_01212 and NCJNGA_01213 and NCJNGA_01704 and NCJNGA_01705 and NCJNGA_01926) or (NCJNGA_01212 and NCJNGA_01213 and NCJNGA_01704 and NCJNGA_01705 and NCJNGA_03230)

13. D lysine transport via ABC system  periplasm (DLYSabcpp)
   ATP [cytosol] + H2O [cytosol] + D-Lysine [periplasm] → ADP [cytosol] + H+ [cytosol] + D-Lysine [cytosol] + Phosphate [cytosol]
   Genes: NCJNGA_01359 or (NCJNGA_02910 and NCJNGA_02911) or (NCJNGA_01937 and NCJNGA_01939 and NCJNGA_01940 and NCJNGA_01941)

14. Dimethyl sulfone transport via ABC system  periplasm (DMSO2abcpp)
   ATP [cytosol] + Dimethyl sulfone [periplasm] + H2O [cytosol] → ADP [cytosol] + Dimethyl sulfone [cytosol] + H+ [cytosol] + Phosphate [cytosol]
   Genes: (NCJNGA_00519 and NCJNGA_00520 and NCJNGA_00523) or (NCJNGA_02797 and NCJNGA_02798 and NCJNGA_02799)

15. D valine transport via ABC system  periplasm (DVALabcpp)
   ATP [cytosol] + H2O [cytosol] + D Valine [periplasm] → ADP [cytosol] + H+ [cytosol] + Phosphate [cytosol] + D Valine [cytosol]
   Genes: NCJNGA_02951 and NCJNGA_03676 and NCJNGA_03678 and NCJNGA_03679 and NCJNGA_04719

16. L Glycinylglutamine  Gly Gln  transport via ABC system  periplasm (GLYGLNabcpp)
   ATP [cytosol] + L glycinylglutamine [periplasm] + H2O [cytosol] → ADP [cytosol] + L glycinylglutamine [cytosol] + H+ [cytosol] + Phosphate [cytosol]
   Genes: (NCJNGA_01165 and NCJNGA_01212 and NCJNGA_01213 and NCJNGA_01704 and NCJNGA_01705) or (NCJNGA_01212 and NCJNGA_01213 and NCJNGA_01704 and NCJNGA_01705 and NCJNGA_01926) or (NCJNGA_01212 and NCJNGA_01213 and NCJNGA_01704 and NCJNGA_01705 and NCJNGA_03230)

17. L Glycinylglutamate  Gly Glu  transport via ABC system  periplasm (GLYGLUabcpp)
   ATP [cytosol] + L glycinylglutamate [periplasm] + H2O [cytosol] → ADP [cytosol] + L glycinylglutamate [cytosol] + H+ [cytosol] + Phosphate [cytosol]
   Genes: (NCJNGA_01165 and NCJNGA_01212 and NCJNGA_01213 and NCJNGA_01704 and NCJNGA_01705) or (NCJNGA_01212 and NCJNGA_01213 and NCJNGA_01704 and NCJNGA_01705 and NCJNGA_01926) or (NCJNGA_01212 and NCJNGA_01213 and NCJNGA_01704 and NCJNGA_01705 and NCJNGA_03230)

18. L Glycinilglycine  Gly Gly  transport via ABC system  periplasm (GLYGLYabcpp)
   ATP [cytosol] + Glycylglycine [periplasm] + H2O [cytosol] → ADP [cytosol] + Glycylglycine [cytosol] + H+ [cytosol] + Phosphate [cytosol]
   Genes: (NCJNGA_01165 and NCJNGA_01212 and NCJNGA_01213 and NCJNGA_01704 and NCJNGA_01705) or (NCJNGA_01212 and NCJNGA_01213 and NCJNGA_01704 and NCJNGA_01705 and NCJNGA_01926) or (NCJNGA_01212 and NCJNGA_01213 and NCJNGA_01704 and NCJNGA_01705 and NCJNGA_03230)

19. L Glycinylmethionine  Gly Met  transport via ABC system  periplasm (GLYMETabcpp)
   ATP [cytosol] + L Glycinylmethionine [periplasm] + H2O [cytosol] → ADP [cytosol] + L Glycinylmethionine [cytosol] + H+ [cytosol] + Phosphate [cytosol]
   Genes: (NCJNGA_01165 and NCJNGA_01212 and NCJNGA_01213 and NCJNGA_01704 and NCJNGA_01705) or (NCJNGA_01212 and NCJNGA_01213 and NCJNGA_01704 and NCJNGA_01705 and NCJNGA_01926) or (NCJNGA_01212 and NCJNGA_01213 and NCJNGA_01704 and NCJNGA_01705 and NCJNGA_03230)

20. L Glycinilphenylalanin  Gly Phe  transport via ABC system  periplasm (GLYPHEabcpp)
   ATP [cytosol] + Glycylphenylalanine [periplasm] + H2O [cytosol] → ADP [cytosol] + Glycylphenylalanine [cytosol] + H+ [cytosol] + Phosphate [cytosol]
   Genes: (NCJNGA_01165 and NCJNGA_01212 and NCJNGA_01213 and NCJNGA_01704 and NCJNGA_01705) or (NCJNGA_01212 and NCJNGA_01213 and NCJNGA_01704 and NCJNGA_01705 and NCJNGA_01926) or (NCJNGA_01212 and NCJNGA_01213 and NCJNGA_01704 and NCJNGA_01705 and NCJNGA_03230)

21. L Glycinylserine  Gly Ser  transport via ABC system  periplasm (GLYSERabcpp)
   ATP [cytosol] + L glycinylserine [periplasm] + H2O [cytosol] → ADP [cytosol] + L glycinylserine [cytosol] + H+ [cytosol] + Phosphate [cytosol]
   Genes: (NCJNGA_01165 and NCJNGA_01212 and NCJNGA_01213 and NCJNGA_01704 and NCJNGA_01705) or (NCJNGA_01212 and NCJNGA_01213 and NCJNGA_01704 and NCJNGA_01705 and NCJNGA_01926) or (NCJNGA_01212 and NCJNGA_01213 and NCJNGA_01704 and NCJNGA_01705 and NCJNGA_03230)

22. L Histidinylglycine  His Gly  transport via ABC system  periplasm (HISGLYabcpp)
   ATP [cytosol] + H2O [cytosol] + L histidinylglycine [periplasm] → ADP [cytosol] + H+ [cytosol] + L histidinylglycine [cytosol] + Phosphate [cytosol]
   Genes: (NCJNGA_01165 and NCJNGA_01212 and NCJNGA_01213 and NCJNGA_01704 and NCJNGA_01705) or (NCJNGA_01212 and NCJNGA_01213 and NCJNGA_01704 and NCJNGA_01705 and NCJNGA_01926) or (NCJNGA_01212 and NCJNGA_01213 and NCJNGA_01704 and NCJNGA_01705 and NCJNGA_03230)

23. L Histidinylhistidine  His His  transport via ABC system  periplasm (HISHISabcpp)
   ATP [cytosol] + H2O [cytosol] + L histidinylhistidine [periplasm] → ADP [cytosol] + H+ [cytosol] + L histidinylhistidine [cytosol] + Phosphate [cytosol]
   Genes: (NCJNGA_01165 and NCJNGA_01212 and NCJNGA_01213 and NCJNGA_01704 and NCJNGA_01705) or (NCJNGA_01212 and NCJNGA_01213 and NCJNGA_01704 and NCJNGA_01705 and NCJNGA_01926) or (NCJNGA_01212 and NCJNGA_01213 and NCJNGA_01704 and NCJNGA_01705 and NCJNGA_03230)

24. L leucylleucine  leuleu  transport via ABC system  periplasm (LEULEUabcpp)
   ATP [cytosol] + H2O [cytosol] + Leucylleucine [periplasm] → ADP [cytosol] + H+ [cytosol] + Leucylleucine [cytosol] + Phosphate [cytosol]
   Genes: (NCJNGA_01165 and NCJNGA_01212 and NCJNGA_01213 and NCJNGA_01704 and NCJNGA_01705) or (NCJNGA_01212 and NCJNGA_01213 and NCJNGA_01704 and NCJNGA_01705 and NCJNGA_01926) or (NCJNGA_01212 and NCJNGA_01213 and NCJNGA_01704 and NCJNGA_01705 and NCJNGA_03230)

25. Phenylacetaldehyde transport via ABC system  periplasm (PACALtabcpp)
   ATP [cytosol] + H2O [cytosol] + Phenylacetaldehyde [periplasm] → ADP [cytosol] + H+ [cytosol] + Phenylacetaldehyde [cytosol] + Phosphate [cytosol]
   Genes: NCJNGA_03209

26. Phenyl ethylamine transport via ABC system  periplasm (PEAtabcpp)
   ATP [cytosol] + H2O [cytosol] + Phenethylamine [periplasm] → ADP [cytosol] + H+ [cytosol] + Phenethylamine [cytosol] + Phosphate [cytosol]
   Genes: NCJNGA_03209

27. Siroheme transport via ABC system  periplasm to cytosol (SHEME2abcpp)
   ATP [cytosol] + H2O [cytosol] + Siroheme [periplasm] → ADP [cytosol] + H+ [cytosol] + Phosphate [cytosol] + Siroheme [cytosol]
   Genes: NCJNGA_01099 and NCJNGA_04874 and NCJNGA_04875

28. Urea transport via ABC system (periplasm) (UREAabcpp)
   ATP [cytosol] + H2O [cytosol] + Urea [periplasm] → ADP [cytosol] + H+ [cytosol] + Phosphate [cytosol] + Urea [cytosol]
   Genes: (NCJNGA_00742 and NCJNGA_02737 and NCJNGA_04410) or (NCJNGA_04649 and NCJNGA_04650 and NCJNGA_04651 and NCJNGA_04652 and NCJNGA_04653)
   Rhea 32803, 32804; MetaNetX MNXR105155

29. Pentanesulfonate transport via ABC system  periplasm (pentso3abcpp)
   ATP [cytosol] + H2O [cytosol] + Pentanesulfonate [periplasm] → ADP [cytosol] + H+ [cytosol] + Pentanesulfonate [cytosol] + Phosphate [cytosol]
   Genes: (NCJNGA_00519 and NCJNGA_00520 and NCJNGA_00523) or (NCJNGA_02797 and NCJNGA_02798 and NCJNGA_02799)
   MetaNetX MNXR105297

Genes: NCJNGA_00836, NCJNGA_04033, NCJNGA_01165, NCJNGA_01212, NCJNGA_01213, NCJNGA_01704, NCJNGA_01705, NCJNGA_01926, NCJNGA_03230, NCJNGA_01359, NCJNGA_02910, NCJNGA_02911, NCJNGA_01937, NCJNGA_01939, NCJNGA_01940, NCJNGA_01941, NCJNGA_00519, NCJNGA_00520, NCJNGA_00523, NCJNGA_02797, NCJNGA_02798, NCJNGA_02799, NCJNGA_02951, NCJNGA_03676, NCJNGA_03678, NCJNGA_03679, NCJNGA_04719, NCJNGA_03209, NCJNGA_01099, NCJNGA_04874, NCJNGA_04875, NCJNGA_00742, NCJNGA_02737, NCJNGA_04410, NCJNGA_04649, NCJNGA_04650, NCJNGA_04651, NCJNGA_04652, NCJNGA_04653